Metabolic pathways - Paraburkholderia caribensis (part 4 of 11)
KEGG pathway bcai01100
Organism: Paraburkholderia caribensis (Prokaryotes > Bacteria > Betaproteobacteria > Paraburkholderia)
Genes are placed on KEGG's reference pathway by orthology. The organism may not use every step.

Pantothenate biosynthesis, valine/L-aspartate => pantothenate (module M00119, complete in this genome):
(4) New starting compound: L-Aspartate <=> beta-Alanine. L-Aspartate <=> beta-Alanine + CO2 (R00489, EC 4.1.1.11). Catalysed by aspartate 1-decarboxylase: K788_00040505.
(5) (R)-Pantoate + beta-Alanine <=> Pantothenate. ATP + (R)-Pantoate + beta-Alanine <=> AMP + Diphosphate + Pantothenate (R02473, EC 6.3.2.1). Catalysed by pantoate--beta-alanine ligase: K788_00040510.

Coenzyme A biosynthesis, pantothenate => CoA (module M00120, complete in this genome):
(1) Pantothenate <=> D-4'-Phosphopantothenate. ATP + Pantothenate <=> ADP + D-4'-Phosphopantothenate (R03018, EC 2.7.1.33). Catalysed by type III pantothenate kinase: K788_0004117.
(2) D-4'-Phosphopantothenate <=> (R)-4'-Phosphopantothenoyl-L-cysteine. CTP + D-4'-Phosphopantothenate + L-Cysteine <=> CMP + Diphosphate + (R)-4'-Phosphopantothenoyl-L-cysteine (R04231, EC 6.3.2.5). Catalysed by phosphopantothenoylcysteine decarboxylase / phosphopantothenate---cysteine ligase: K788_0005887.
(3) (R)-4'-Phosphopantothenoyl-L-cysteine <=> Pantetheine 4'-phosphate. (R)-4'-Phosphopantothenoyl-L-cysteine <=> Pantetheine 4'-phosphate + CO2 (R03269, EC 4.1.1.36). Catalysed by phosphopantothenoylcysteine decarboxylase / phosphopantothenate---cysteine ligase: K788_0005887.
(4) Pantetheine 4'-phosphate <=> Dephospho-CoA. ATP + Pantetheine 4'-phosphate <=> Diphosphate + Dephospho-CoA (R03035, EC 2.7.7.3). Catalysed by pantetheine-phosphate adenylyltransferase: K788_0004027.
(5) Dephospho-CoA <=> CoA. ATP + Dephospho-CoA <=> ADP + CoA (R00130, EC 2.7.1.24). Catalysed by dephospho-CoA kinase: K788_0006830.

Biotin biosynthesis, pimeloyl-ACP/CoA => biotin (module M00123, complete in this genome):
(1) Pimeloyl-[acyl-carrier protein] <=> 8-Amino-7-oxononanoate. Pimeloyl-[acyl-carrier protein] + L-Alanine <=> 8-Amino-7-oxononanoate + Acyl-carrier protein + CO2 (R10124, EC 2.3.1.47). Catalysed by 8-amino-7-oxononanoate synthase: K788_0004151.
(2) New starting compound: Pimeloyl-CoA <=> 8-Amino-7-oxononanoate. Pimeloyl-CoA + L-Alanine <=> 8-Amino-7-oxononanoate + CoA + CO2 (R03210, EC 2.3.1.47). Catalysed by 8-amino-7-oxononanoate synthase: K788_0004151.
(3) 8-Amino-7-oxononanoate <=> 7,8-Diaminononanoate. S-Adenosyl-L-methionine + 8-Amino-7-oxononanoate <=> S-Adenosyl-4-methylthio-2-oxobutanoate + 7,8-Diaminononanoate (R03231, EC 2.6.1.62). Catalysed by adenosylmethionine---8-amino-7-oxononanoate aminotransferase: K788_0004150.
(4) 7,8-Diaminononanoate <=> Dethiobiotin. ATP + 7,8-Diaminononanoate + CO2 <=> ADP + Orthophosphate + Dethiobiotin (R03182, EC 6.3.3.3). Catalysed by dethiobiotin synthetase: K788_0004152.
(5) Dethiobiotin <=> Biotin. Dethiobiotin + Sulfur donor + 2 S-Adenosyl-L-methionine + 2 e- + 2 H+ <=> Biotin + 2 L-Methionine + 2 5'-Deoxyadenosine (R01078, EC 2.8.1.6). Catalysed by biotin synthase: K788_0004153.

Homoprotocatechuate degradation, homoprotocatechuate => 2-oxohept-3-enedioate (module M00533, complete in this genome):
(1) 3,4-Dihydroxyphenylacetate <=> 2-Hydroxy-5-carboxymethylmuconate semialdehyde. 3,4-Dihydroxyphenylacetate + Oxygen <=> 2-Hydroxy-5-carboxymethylmuconate semialdehyde (R03303, EC 1.13.11.15). Catalysed by 3,4-dihydroxyphenylacetate 2,3-dioxygenase: K788_0007887.
(2) 2-Hydroxy-5-carboxymethylmuconate semialdehyde <=> 5-Carboxymethyl-2-hydroxymuconate. 2-Hydroxy-5-carboxymethylmuconate semialdehyde + NAD+ + H2O <=> 5-Carboxymethyl-2-hydroxymuconate + NADH + H+ (R04418, EC 1.2.1.60). Catalysed by 5-carboxymethyl-2-hydroxymuconic-semialdehyde dehydrogenase: K788_0007888.
(3) 5-Carboxymethyl-2-hydroxymuconate <=> 5-Carboxy-2-oxohept-3-enedioate (R04379, EC 5.3.3.10). Catalysed by 5-carboxymethyl-2-hydroxymuconate isomerase: K788_0007886.
(4) 5-Carboxy-2-oxohept-3-enedioate <=> 2-Hydroxyhepta-2,4-dienedioate. 5-Carboxy-2-oxohept-3-enedioate <=> 2-Hydroxyhepta-2,4-dienedioate + CO2 (R04380, EC 4.1.1.68). Catalysed by 5-oxopent-3-ene-1,2,5-tricarboxylate decarboxylase / 2-hydroxyhepta-2,4-diene-1,7-dioate isomerase: K788_0007889, K788_0007890.
(5) 2-Hydroxyhepta-2,4-dienedioate <=> 2-Oxohept-3-enedioate. 2-Oxohept-3-enedioate <=> 2-Hydroxyhepta-2,4-dienedioate (R04134, EC 5.3.3.-). Catalysed by 5-oxopent-3-ene-1,2,5-tricarboxylate decarboxylase / 2-hydroxyhepta-2,4-diene-1,7-dioate isomerase: K788_0007889, K788_0007890.

Galactonate degradation, De Ley-Doudoroff pathway, galactonate => glycerate-3P (module M00552, complete in this genome):
(1) D-Galactonate <=> 2-Dehydro-3-deoxy-D-galactonate. D-Galactonate <=> 2-Dehydro-3-deoxy-D-galactonate + H2O (R03033, EC 4.2.1.6). Catalysed by galactonate dehydratase: K788_0000244, K788_0000475, K788_0006759.
(2) 2-Dehydro-3-deoxy-D-galactonate <=> 2-Dehydro-3-deoxy-6-phospho-D-galactonate. ATP + 2-Dehydro-3-deoxy-D-galactonate <=> ADP + 2-Dehydro-3-deoxy-6-phospho-D-galactonate (R03387, EC 2.7.1.58). Catalysed by 2-dehydro-3-deoxygalactonokinase: K788_0006874.
(3) 2-Dehydro-3-deoxy-6-phospho-D-galactonate <=> D-Glyceraldehyde 3-phosphate. 2-Dehydro-3-deoxy-6-phospho-D-galactonate <=> Pyruvate + D-Glyceraldehyde 3-phosphate (R01064, EC 4.1.2.21). Catalysed by 2-dehydro-3-deoxyphosphogalactonate aldolase: K788_0006875.
(4) D-Glyceraldehyde 3-phosphate <=> 3-Phospho-D-glyceroyl phosphate. Reaction R01061 (K788_0006895), as in step 3 of module M00165.
(5) 3-Phospho-D-glyceroyl phosphate <=> 3-Phospho-D-glycerate. Reaction R01512 (K788_0006732), as in step 2 of module M00165.

Ketone body biosynthesis, acetyl-CoA => acetoacetate/3-hydroxybutyrate/acetone (module M00088, complete in this genome):
(1) Acetyl-CoA <=> Acetoacetyl-CoA. Reaction R00238 (K788_00022560, K788_0002436, K788_0004144, K788_0007971, K788_0007977, K788_0008145, K788_0001075, K788_0008384), as in step 28 of module M00087.
(2) Acetoacetyl-CoA + Acetyl-CoA <=> (S)-3-Hydroxy-3-methylglutaryl-CoA. (S)-3-Hydroxy-3-methylglutaryl-CoA + CoA <=> Acetyl-CoA + H2O + Acetoacetyl-CoA (R01978, EC 2.3.3.10). Catalysed by hydroxymethylglutaryl-CoA synthase: K788_0007645.
(3) (S)-3-Hydroxy-3-methylglutaryl-CoA <=> Acetoacetate + Acetyl-CoA. Reaction R01360 (K788_0000839, K788_0002116, K788_0004159, K788_0007895), as in step 8 of module M00036.
(4) Acetoacetate <=> (R)-3-Hydroxybutanoate. (R)-3-Hydroxybutanoate + NAD+ <=> Acetoacetate + NADH + H+ (R01361, EC 1.1.1.30). Catalysed by 3-hydroxybutyrate dehydrogenase: K788_0001141, K788_0002205, K788_0005691.
(5) From the product of step 3: Acetoacetate <=> Acetone. Acetoacetate <=> Acetone + CO2 (R01366, EC 4.1.1.4). Catalysed by acetoacetate decarboxylase: K788_0000336, K788_0005690.

Arginine succinyltransferase pathway, arginine => glutamate (module M00879, complete in this genome):
(1) L-Arginine <=> N2-Succinyl-L-arginine. Succinyl-CoA + L-Arginine <=> CoA + N2-Succinyl-L-arginine (R00832, EC 2.3.1.109). Catalysed by arginine N-succinyltransferase: K788_0002339, K788_0002340.
(2) N2-Succinyl-L-arginine <=> N2-Succinyl-L-ornithine. N2-Succinyl-L-arginine + 2 H2O <=> N2-Succinyl-L-ornithine + CO2 + 2 Ammonia (R04189, EC 3.5.3.23). Catalysed by succinylarginine dihydrolase: K788_0002342.
(3) N2-Succinyl-L-ornithine <=> N-Succinyl-L-glutamate 5-semialdehyde. N2-Succinyl-L-ornithine + 2-Oxoglutarate <=> N-Succinyl-L-glutamate 5-semialdehyde + L-Glutamate (R04217, EC 2.6.1.81). Catalysed by succinylornithine aminotransferase: K788_0002338.
(4) N-Succinyl-L-glutamate 5-semialdehyde <=> N-Succinyl-L-glutamate. N-Succinyl-L-glutamate 5-semialdehyde + NAD+ + H2O <=> N-Succinyl-L-glutamate + NADH + H+ (R05049, EC 1.2.1.71). Catalysed by succinylglutamic semialdehyde dehydrogenase: K788_0002341.
(5) N-Succinyl-L-glutamate <=> L-Glutamate. N-Succinyl-L-glutamate + H2O <=> L-Glutamate + Succinate (R00411, EC 3.5.1.96). Catalysed by succinylglutamate desuccinylase: K788_0002343.

Molybdenum cofactor biosynthesis, GTP => molybdenum cofactor (module M00880, complete in this genome):
(1) GTP <=> (8S)-3',8-Cyclo-7,8-dihydroguanosine 5'-triphosphate. GTP + S-Adenosyl-L-methionine + Reduced acceptor <=> (8S)-3',8-Cyclo-7,8-dihydroguanosine 5'-triphosphate + 5'-Deoxyadenosine + L-Methionine + Acceptor (R09394, EC 4.1.99.22). Catalysed by GTP 3',8-cyclase: K788_0005531.
(2) (8S)-3',8-Cyclo-7,8-dihydroguanosine 5'-triphosphate <=> Precursor Z. (8S)-3',8-Cyclo-7,8-dihydroguanosine 5'-triphosphate + H2O <=> Precursor Z + Diphosphate (R11372, EC 4.6.1.17). Catalysed by cyclic pyranopterin monophosphate synthase: K788_0006743.
(3) Precursor Z <=> Molybdopterin. Precursor Z + 2 Thiocarboxy-[sulfur-carrier protein] <=> Molybdopterin + 2 Sulfur-carrier protein (R09395, EC 2.8.1.12). Catalysed by molybdopterin synthase catalytic subunit: K788_0007930.
(4) Molybdopterin <=> Adenylated molybdopterin. ATP + Molybdopterin <=> Diphosphate + Adenylated molybdopterin (R09726, EC 2.7.7.75). Catalysed by molybdopterin adenylyltransferase: K788_0003415.
(5) Adenylated molybdopterin <=> Molybdoenzyme molybdenum cofactor. Adenylated molybdopterin + Molybdate <=> Molybdoenzyme molybdenum cofactor + AMP + H2O (R09735, EC 2.10.1.1). Catalysed by molybdopterin molybdotransferase: K788_0005529, K788_0007070, K788_0007928.

Adenine ribonucleotide biosynthesis, IMP => ADP,ATP (module M00049, complete in this genome):
(1) IMP <=> N6-(1,2-Dicarboxyethyl)-AMP. GTP + IMP + L-Aspartate <=> GDP + Orthophosphate + N6-(1,2-Dicarboxyethyl)-AMP (R01135, EC 6.3.4.4). Catalysed by adenylosuccinate synthase: K788_0007532.
(2) N6-(1,2-Dicarboxyethyl)-AMP <=> AMP. N6-(1,2-Dicarboxyethyl)-AMP <=> Fumarate + AMP (R01083, EC 4.3.2.2). Catalysed by adenylosuccinate lyase: K788_0004778.
(3) AMP <=> ADP. ATP + AMP <=> 2 ADP (R00127, EC 2.7.4.3). Catalysed by adenylate kinase: K788_0005952.
(4) ADP <=> ATP. ATP + NDP <=> ADP + Nucleoside triphosphate (R00331, EC 2.7.4.6). Catalysed by nucleoside-diphosphate kinase: K788_0007517.

CMP-KDO biosynthesis, ribulose-5P => CMP-KDO (module M00063, complete in this genome):
(1) D-Ribulose 5-phosphate <=> D-Arabinose 5-phosphate. D-Arabinose 5-phosphate <=> D-Ribulose 5-phosphate (R01530, EC 5.3.1.13). Catalysed by arabinose-5-phosphate isomerase: K788_0004005.
(2) D-Arabinose 5-phosphate <=> 3-Deoxy-D-manno-octulosonate 8-phosphate. 3-Deoxy-D-manno-octulosonate 8-phosphate + Orthophosphate <=> Phosphoenolpyruvate + D-Arabinose 5-phosphate + H2O (R03254, EC 2.5.1.55). Catalysed by 2-dehydro-3-deoxyphosphooctonate aldolase (KDO 8-P synthase): K788_0007501.
(3) 3-Deoxy-D-manno-octulosonate 8-phosphate <=> 3-Deoxy-D-manno-octulosonate. 3-Deoxy-D-manno-octulosonate 8-phosphate + H2O <=> 3-Deoxy-D-manno-octulosonate + Orthophosphate (R03350, EC 3.1.3.45). Catalysed by 3-deoxy-D-manno-octulosonate 8-phosphate phosphatase (KDO 8-P phosphatase): K788_0004006.
(4) 3-Deoxy-D-manno-octulosonate <=> CMP-3-deoxy-D-manno-octulosonate. CTP + 3-Deoxy-D-manno-octulosonate <=> Diphosphate + CMP-3-deoxy-D-manno-octulosonate (R03351, EC 2.7.7.38). Catalysed by 3-deoxy-manno-octulosonate cytidylyltransferase (CMP-KDO synthetase): K788_0005950.

Entner-Doudoroff pathway, glucose-6P => glyceraldehyde-3P + pyruvate (module M00008, complete in this genome):
(1) beta-D-Glucose 6-phosphate <=> D-Glucono-1,5-lactone 6-phosphate. Reaction R02736 (K788_0008419, K788_0008481, K788_0008492), as in step 1 of module M00004.
(2) D-Glucono-1,5-lactone 6-phosphate <=> 6-Phospho-D-gluconate. Reaction R02035 (K788_0008482, K788_0001948, K788_0006626, K788_0007456), as in step 2 of module M00004.
(3) 6-Phospho-D-gluconate <=> 2-Dehydro-3-deoxy-6-phospho-D-gluconate. 6-Phospho-D-gluconate <=> 2-Dehydro-3-deoxy-6-phospho-D-gluconate + H2O (R02036, EC 4.2.1.12). Catalysed by phosphogluconate dehydratase: K788_0006914.
(4) 2-Dehydro-3-deoxy-6-phospho-D-gluconate <=> D-Glyceraldehyde 3-phosphate + Pyruvate (R05605, EC 4.1.2.14). Catalysed by 2-dehydro-3-deoxyphosphogluconate aldolase / (4S)-4-hydroxy-2-oxoglutarate aldolase: K788_0006915.

Assimilatory sulfate reduction, sulfate => H2S (module M00176, complete in this genome):
(1) Sulfate <=> Adenylyl sulfate. ATP + Sulfate <=> Diphosphate + Adenylyl sulfate (R00529, EC 2.7.7.4). Catalysed by sulfate adenylyltransferase subunit 1: K788_0008372; sulfate adenylyltransferase subunit 2: K788_0008371.
(2) Adenylyl sulfate <=> 3'-Phosphoadenylyl sulfate. ATP + Adenylyl sulfate <=> ADP + 3'-Phosphoadenylyl sulfate (R00509, EC 2.7.1.25). Catalysed by adenylylsulfate kinase: K788_0007807.
(3) 3'-Phosphoadenylyl sulfate <=> Sulfite. Thioredoxin + 3'-Phosphoadenylyl sulfate <=> Thioredoxin disulfide + Sulfite + Adenosine 3',5'-bisphosphate (R02021, EC 1.8.4.8). Catalysed by phosphoadenosine phosphosulfate reductase: K788_0008370.
(4) Sulfite <=> Hydrogen sulfide. Hydrogen sulfide + 3 NADP+ + 3 H2O <=> Sulfite + 3 NADPH + 3 H+ (R00858, EC 1.8.1.2). Catalysed by sulfite reductase (NADPH) flavoprotein alpha-component: K788_0004280; sulfite reductase (NADPH) hemoprotein beta-component: K788_0001201, K788_0008368.

UDP-Glc biosynthesis, Glc => UDP-Glc (module M00549, complete in this genome):
(1) alpha-D-Glucose <=> alpha-D-Glucose 6-phosphate. ATP + alpha-D-Glucose <=> ADP + alpha-D-Glucose 6-phosphate (R01786, EC 2.7.1.2). Catalysed by glucokinase: K788_0008483. Alternatively: Polyphosphate + alpha-D-Glucose <=> Polyphosphate + alpha-D-Glucose 6-phosphate (R02189, EC 2.7.1.63). Catalysed by polyphosphate glucokinase: K788_0008420.
(2) alpha-D-Glucose 6-phosphate <=> D-Glucose 1-phosphate. D-Glucose 1-phosphate <=> alpha-D-Glucose 6-phosphate (R00959, EC 5.4.2.2). Catalysed by phosphomannomutase / phosphoglucomutase: K788_0007857.
(3) D-Glucose 1-phosphate <=> UDP-glucose. UTP + D-Glucose 1-phosphate <=> Diphosphate + UDP-glucose (R00289, EC 2.7.7.9). Catalysed by UTP--glucose-1-phosphate uridylyltransferase: K788_0004501, K788_0004880, K788_0005665.

Glycine cleavage system (module M00621, complete in this genome):
(1) Glycine + Lipoylprotein <=> [Protein]-S8-aminomethyldihydrolipoyllysine + CO2 (R03425, EC 1.4.4.2). Catalysed by glycine cleavage system P protein (glycine dehydrogenase): K788_0003641.
(2) [Protein]-S8-aminomethyldihydrolipoyllysine + Tetrahydrofolate <=> Dihydrolipoylprotein + 5,10-Methylenetetrahydrofolate + Ammonia (R04125, EC 2.1.2.10). Catalysed by glycine cleavage system T protein (aminomethyltransferase): K788_0001529, K788_0001541, K788_0003643.
(3) Dihydrolipoylprotein <=> Lipoylprotein. Dihydrolipoylprotein + NAD+ <=> Lipoylprotein + NADH + H+ (R03815, EC 1.8.1.4). Catalysed by dihydrolipoyl dehydrogenase: K788_0002417, K788_0002812, K788_0007470.
(4) From the substrate of step 2: Glycine + Tetrahydrofolate <=> Ammonia + 5,10-Methylenetetrahydrofolate. Glycine + Tetrahydrofolate + NAD+ <=> 5,10-Methylenetetrahydrofolate + Ammonia + CO2 + NADH + H+ (R01221, EC 1.4.1.27). Catalysed by glycine cleavage system P protein (glycine dehydrogenase): K788_0003641; dihydrolipoyl dehydrogenase: K788_0002417, K788_0002812, K788_0007470; glycine cleavage system T protein (aminomethyltransferase): K788_0001529, K788_0001541, K788_0003643; glycine cleavage system H protein: K788_0003642.

Catechol ortho-cleavage, catechol => 3-oxoadipate (module M00568, complete in this genome):
(1) Catechol <=> cis,cis-Muconate. Catechol + Oxygen <=> cis,cis-Muconate (R00817, EC 1.13.11.1). Catalysed by catechol 1,2-dioxygenase: K788_00031790.
(2) cis,cis-Muconate <=> (S)-5-Oxo-2,5-dihydrofuran-2-acetate (R06989, EC 5.5.1.1). Catalysed by muconate cycloisomerase: K788_00031785.
(3) (S)-5-Oxo-2,5-dihydrofuran-2-acetate <=> 2-Oxo-2,3-dihydrofuran-5-acetate (R06990, EC 5.3.3.4). Catalysed by muconolactone D-isomerase: K788_0006309.
(4) 2-Oxo-2,3-dihydrofuran-5-acetate <=> 3-Oxoadipate. 2-Oxo-2,3-dihydrofuran-5-acetate + H2O <=> 3-Oxoadipate (R02991, EC 3.1.1.24). Catalysed by 3-oxoadipate enol-lactonase: K788_0004127, K788_0007697, K788_0008570.

Leucine biosynthesis, 2-oxoisovalerate => 2-oxoisocaproate (module M00432, complete in this genome):
(1) 3-Methyl-2-oxobutanoic acid + Acetyl-CoA <=> alpha-Isopropylmalate. alpha-Isopropylmalate + CoA <=> Acetyl-CoA + 3-Methyl-2-oxobutanoic acid + H2O (R01213, EC 2.3.3.13). Catalysed by 2-isopropylmalate synthase: K788_0004035, K788_0008171.
(2) alpha-Isopropylmalate => (2R,3S)-3-Isopropylmalate. alpha-Isopropylmalate <=> 2-Isopropylmaleate + H2O (R03968, EC 4.2.1.33). Catalysed by 3-isopropylmalate/(R)-2-methylmalate dehydratase large subunit: K788_0000551, K788_0000553, K788_0000957, K788_0001730, K788_0001929, K788_0008294; 3-isopropylmalate/(R)-2-methylmalate dehydratase small subunit: K788_0000552, K788_0000959, K788_0001729, K788_0008293. Then: (2R,3S)-3-Isopropylmalate <=> 2-Isopropylmaleate + H2O (R04001, EC 4.2.1.33). Catalysed by 3-isopropylmalate/(R)-2-methylmalate dehydratase large subunit: K788_0000551, K788_0000553, K788_0000957, K788_0001730, K788_0001929, K788_0008294; 3-isopropylmalate/(R)-2-methylmalate dehydratase small subunit: K788_0000552, K788_0000959, K788_0001729, K788_0008293.
(3) (2R,3S)-3-Isopropylmalate <=> 4-Methyl-2-oxopentanoate. (2R,3S)-3-Isopropylmalate + NAD+ <=> (2S)-2-Isopropyl-3-oxosuccinate + NADH + H+ (R04426, EC 1.1.1.85). Catalysed by 3-isopropylmalate dehydrogenase: K788_0000960. Then: 4-Methyl-2-oxopentanoate + CO2 <=> (2S)-2-Isopropyl-3-oxosuccinate (R01652). Non-enzymatic.

Fatty acid biosynthesis, initiation (module M00082, complete in this genome):
(1) Acetyl-CoA <=> Malonyl-CoA. ATP + Acetyl-CoA + HCO3- <=> ADP + Orthophosphate + Malonyl-CoA (R00742, EC 6.4.1.2). Catalysed by acetyl-CoA carboxylase, biotin carboxylase subunit: K788_0006863; acetyl-CoA carboxylase carboxyl transferase subunit alpha: K788_0003717; acetyl-CoA carboxylase carboxyl transferase subunit beta: K788_0000969; acetyl-CoA carboxylase biotin carboxyl carrier protein: K788_0006864.
(2) Malonyl-CoA <=> Malonyl-[acyl-carrier protein]. Malonyl-CoA + Acyl-carrier protein <=> CoA + Malonyl-[acyl-carrier protein] (R01626, EC 2.3.1.39). Catalysed by [acyl-carrier-protein] S-malonyltransferase: K788_0005544.
(3) From the substrate of step 1: Acetyl-CoA <=> Acetyl-[acyl-carrier protein]. Reaction R01624. No gene is listed for this step.
(4) Acetyl-[acyl-carrier protein] + Malonyl-[acyl-carrier protein] <=> Acetoacetyl-[acp]. Reaction R04355 (K788_0003335, K788_0003339, K788_0003338, K788_0005547), as in step 1 of module M00083.
- Alternative to steps 3-4: Acetyl-CoA + Malonyl-[acyl-carrier protein] <=> Acetoacetyl-[acp]. Acetyl-CoA + Malonyl-[acyl-carrier protein] <=> Acetoacetyl-[acp] + CoA + CO2 (R10707, EC 2.3.1.180). Catalysed by 3-oxoacyl-[acyl-carrier-protein] synthase III: K788_0003986, K788_0005543; acetoacetyl-[acyl-carrier protein] synthase: K788_0006359.

dTDP-L-Rha biosynthesis, Glc-1P => dTDP-L-Rha (module M00793, complete in this genome):
(1) D-Glucose 1-phosphate <=> dTDP-glucose. dTTP + D-Glucose 1-phosphate <=> Diphosphate + dTDP-glucose (R02328, EC 2.7.7.24). Catalysed by glucose-1-phosphate thymidylyltransferase: K788_00039295.
(2) dTDP-glucose <=> dTDP-4-oxo-6-deoxy-D-glucose. dTDP-glucose <=> dTDP-4-oxo-6-deoxy-D-glucose + H2O (R06513, EC 4.2.1.46). Catalysed by dTDP-glucose 4,6-dehydratase: K788_0007821.
(3) dTDP-4-oxo-6-deoxy-D-glucose <=> dTDP-4-dehydro-beta-L-rhamnose (R06514, EC 5.1.3.13). Catalysed by dTDP-4-dehydrorhamnose 3,5-epimerase: K788_00039300.
(4) dTDP-4-dehydro-beta-L-rhamnose <=> dTDP-L-rhamnose. dTDP-L-rhamnose + NADP+ <=> dTDP-4-dehydro-beta-L-rhamnose + NADPH + H+ (R02777, EC 1.1.1.133). Catalysed by dTDP-4-dehydrorhamnose reductase: K788_0002196, K788_0007823.

Lipoic acid biosynthesis, plants and bacteria, octanoyl-ACP => dihydrolipoyl-E2/H (module M00881, complete in this genome):
(1) Octanoyl-[acp] <=> [Lipoyl-carrier protein E2]-N6-octanoyl-L-lysine. Octanoyl-[acp] + Lipoyl-carrier protein E2 <=> [Lipoyl-carrier protein E2]-N6-octanoyl-L-lysine + Acyl-carrier protein (R12427, EC 2.3.1.181). Catalysed by lipoyl(octanoyl) transferase: K788_0004103.
(2) [Lipoyl-carrier protein E2]-N6-octanoyl-L-lysine <=> Enzyme N6-(dihydrolipoyl)lysine. [Lipoyl-carrier protein E2]-N6-octanoyl-L-lysine + [Fe-S] cluster scaffold protein carrying a [4Fe-4S]2+ cluster + 2 S-Adenosyl-L-methionine + 2 Reduced [2Fe-2S] ferredoxin + 8 H+ <=> Enzyme N6-(dihydrolipoyl)lysine + [Fe-S] cluster scaffold protein + 2 Hydrogen sulfide + 4 Fe2+ + 2 L-Methionine + 2 5'-Deoxyadenosine + 2 Oxidized [2Fe-2S] ferredoxin (R12423, EC 2.8.1.8). Catalysed by lipoyl synthase: K788_0000005, K788_0004102.
(3) From the substrate of step 1: Octanoyl-[acp] <=> [Glycine cleavage system H]-N6-octanoyl-L-lysine. Octanoyl-[acp] + Glycine cleavage system H <=> [Glycine cleavage system H]-N6-octanoyl-L-lysine + Acyl-carrier protein (R12428, EC 2.3.1.181). Catalysed by lipoyl(octanoyl) transferase: K788_0004103.
(4) [Glycine cleavage system H]-N6-octanoyl-L-lysine <=> Dihydrolipoylprotein. [Glycine cleavage system H]-N6-octanoyl-L-lysine + [Fe-S] cluster scaffold protein carrying a [4Fe-4S]2+ cluster + 2 S-Adenosyl-L-methionine + 2 Reduced [2Fe-2S] ferredoxin + 8 H+ <=> Dihydrolipoylprotein + [Fe-S] cluster scaffold protein + 2 Hydrogen sulfide + 4 Fe2+ + 2 L-Methionine + 2 5'-Deoxyadenosine + 2 Oxidized [2Fe-2S] ferredoxin (R12424, EC 2.8.1.8). Catalysed by lipoyl synthase: K788_0000005, K788_0004102.

Hydroxyproline degradation, trans-4-hydroxy-L-proline => 2-oxoglutarate (module M00948, complete in this genome):
(1) Hydroxyproline <=> cis-4-Hydroxy-D-proline (R03296, EC 5.1.1.8). Catalysed by 4-hydroxyproline epimerase: K788_0004660.
(2) cis-4-Hydroxy-D-proline <=> 1-Pyrroline-4-hydroxy-2-carboxylate. cis-4-Hydroxy-D-proline + Acceptor <=> 1-Pyrroline-4-hydroxy-2-carboxylate + Reduced acceptor (R11428, EC 1.5.99.-). Catalysed by D-hydroxyproline dehydrogenase subunit beta: K788_0004659; D-hydroxyproline dehydrogenase subunit alpha: K788_0004657; D-hydroxyproline dehydrogenase subunit gamma: K788_0004658, K788_0007863.
(3) 1-Pyrroline-4-hydroxy-2-carboxylate <=> 2,5-Dioxopentanoate. 1-Pyrroline-4-hydroxy-2-carboxylate + H2O <=> 2,5-Dioxopentanoate + Ammonia (R02280, EC 3.5.4.22). Catalysed by 1-pyrroline-4-hydroxy-2-carboxylate deaminase: K788_0004661.
(4) 2,5-Dioxopentanoate <=> 2-Oxoglutarate. 2,5-Dioxopentanoate + NADP+ + H2O <=> 2-Oxoglutarate + NADPH + H+ (R00264, EC 1.2.1.26, 1.2.1.3). Catalysed by aldehyde dehydrogenase (NAD+): K788_0001146, K788_0001687, K788_0001842, K788_0002284, K788_0003847, K788_0004674, K788_0005153, K788_0005291, K788_0005310, K788_0005927, K788_0006283, K788_0006540, K788_0007870, K788_0008258; 2,5-dioxopentanoate dehydrogenase: K788_0004329, K788_0005073, K788_0005140, K788_0006031, K788_0007453, K788_0007677.

Guanine ribonucleotide degradation, GMP => Urate (module M00959, complete in this genome):
(1) GMP <=> Guanosine. GMP + H2O <=> Guanosine + Orthophosphate (R01227, EC 3.1.3.5). Catalysed by 5'-nucleotidase: K788_0008404; 5'/3'-nucleotidase: K788_0006249, K788_0007957.
(2) Guanosine <=> Guanine. Guanosine + Orthophosphate <=> Guanine + alpha-D-Ribose 1-phosphate (R02147, EC 2.4.2.1). Catalysed by purine-nucleoside/S-methyl-5'-thioadenosine phosphorylase / adenosine deaminase: K788_0007968; purine/pyrimidine-nucleoside phosphorylase: K788_0001632.
(3) Guanine <=> Xanthine. Guanine + H2O <=> Xanthine + Ammonia (R01676, EC 3.5.4.3). Catalysed by guanine deaminase: K788_0002067, K788_0003344.
(4) Xanthine <=> Urate. Reaction R02103 (K788_0001853, K788_0007320, K788_0008234, K788_0001852, K788_0007319, K788_0008233, K788_0003348, K788_0004948, K788_0003347, K788_0004949, K788_0001851, K788_0007318, K788_0008232), as in step 1 of module M00546.

Ectoine degradation, ectoine => aspartate (module M00919, complete in this genome):
(1) Ectoine <=> N(alpha)-Acetyl-L-2,4-diaminobutyrate. Ectoine + H2O <=> N(alpha)-Acetyl-L-2,4-diaminobutyrate (R09800, EC 3.5.4.44). Catalysed by ectoine hydrolase: K788_0000262.
(2) N(alpha)-Acetyl-L-2,4-diaminobutyrate <=> L-2,4-Diaminobutanoate. N(alpha)-Acetyl-L-2,4-diaminobutyrate + H2O <=> L-2,4-Diaminobutanoate + Acetate (R09801, EC 3.5.1.125). Catalysed by N2-acetyl-L-2,4-diaminobutanoate deacetylase: K788_0000261.
(3) L-2,4-Diaminobutanoate <=> L-Aspartate 4-semialdehyde. L-Glutamate + L-Aspartate 4-semialdehyde <=> 2-Oxoglutarate + L-2,4-Diaminobutanoate (R06977, EC 2.6.1.76). Catalysed by L-2,4-diaminobutyrate transaminase: K788_0000258.
(4) L-Aspartate 4-semialdehyde <=> L-Aspartate. L-Aspartate 4-semialdehyde + NAD+ + H2O <=> L-Aspartate + NADH + H+ (R09805, EC 1.2.1.-). Catalysed by aspartate-semialdehyde dehydrogenase: K788_0000259.

GDP-DDmanHep biosynthesis, sedoheptulose-7P => GDP-DDmanHep (module M01028, complete in this genome):
(1) Sedoheptulose 7-phosphate <=> D-glycero-alpha-D-manno-Heptose 7-phosphate (R09769, EC 5.3.1.28). Catalysed by D-sedoheptulose 7-phosphate isomerase: K788_0007828, K788_0008017.
(2) D-glycero-alpha-D-manno-Heptose 7-phosphate <=> D-glycero-alpha-D-manno-Heptose 1,7-bisphosphate. D-glycero-alpha-D-manno-Heptose 7-phosphate + ATP <=> D-glycero-alpha-D-manno-Heptose 1,7-bisphosphate + ADP (R09770, EC 2.7.1.168). Catalysed by D-glycero-alpha-D-manno-heptose-7-phosphate kinase: K788_0007827.
(3) D-glycero-alpha-D-manno-Heptose 1,7-bisphosphate <=> D-glycero-alpha-D-manno-Heptose 1-phosphate. D-glycero-alpha-D-manno-Heptose 1,7-bisphosphate + H2O <=> D-glycero-alpha-D-manno-Heptose 1-phosphate + Orthophosphate (R09771, EC 3.1.3.83). Catalysed by D-glycero-D-manno-heptose 1,7-bisphosphate phosphatase: K788_0004706, K788_0006790, K788_0007830.
(4) D-glycero-alpha-D-manno-Heptose 1-phosphate <=> GDP-D-glycero-alpha-D-manno-heptose. D-glycero-alpha-D-manno-Heptose 1-phosphate + GTP <=> GDP-D-glycero-alpha-D-manno-heptose + Diphosphate (R09772, EC 2.7.7.71). Catalysed by D-glycero-alpha-D-manno-heptose 1-phosphate guanylyltransferase: K788_0007829.

UDP-MurNAc biosynthesis, anhMurNAc => UDP-MurNAc (module M00996, complete in this genome):
(1) 1,6-Anhydro-N-acetyl-beta-muramate <=> N-Acetylmuramic acid 6-phosphate. ATP + 1,6-Anhydro-N-acetyl-beta-muramate + H2O <=> ADP + N-Acetylmuramic acid 6-phosphate (R12755, EC 2.7.1.170). Catalysed by anhydro-N-acetylmuramic acid kinase: K788_0004792.
(2) N-Acetylmuramic acid 6-phosphate <=> N-Acetylmuramate. N-Acetylmuramic acid 6-phosphate + H2O <=> N-Acetylmuramate + Orthophosphate (R11785, EC 3.1.3.105). Catalysed by N-acetyl-D-muramate 6-phosphate phosphatase: K788_0003371.
(3) N-Acetylmuramate <=> N-Acetylmuramic acid alpha-1-phosphate. N-Acetylmuramate + ATP <=> N-Acetylmuramic acid alpha-1-phosphate + ADP (R11024, EC 2.7.1.221). Catalysed by N-acetylmuramate 1-kinase: K788_0006799.
(4) N-Acetylmuramic acid alpha-1-phosphate <=> UDP-N-acetylmuramate. N-Acetylmuramic acid alpha-1-phosphate + UTP <=> UDP-N-acetylmuramate + Diphosphate (R11025, EC 2.7.7.99). Catalysed by N-acetyl-alpha-D-muramate 1-phosphate uridylyltransferase: K788_0006800.

Serine biosynthesis, glycerate-3P => serine (module M00020, complete in this genome):
(1) 3-Phospho-D-glycerate <=> 3-Phosphonooxypyruvate. 3-Phospho-D-glycerate + NAD+ <=> 3-Phosphonooxypyruvate + NADH + H+ (R01513, EC 1.1.1.95). Catalysed by D-3-phosphoglycerate dehydrogenase / 2-oxoglutarate reductase: K788_0000470, K788_0003516.
(2) 3-Phosphonooxypyruvate <=> O-Phospho-L-serine. O-Phospho-L-serine + 2-Oxoglutarate <=> 3-Phosphonooxypyruvate + L-Glutamate (R04173, EC 2.6.1.52). Catalysed by phosphoserine aminotransferase: K788_0003377.
(3) O-Phospho-L-serine <=> L-Serine. O-Phospho-L-serine + H2O <=> L-Serine + Orthophosphate (R00582, EC 3.1.3.3). Catalysed by phosphoserine phosphatase: K788_0007980.

Phenylalanine biosynthesis, chorismate => phenylpyruvate => phenylalanine (module M00024, complete in this genome):
(1) Chorismate <=> Prephenate (R01715, EC 5.4.99.5). Catalysed by chorismate mutase: K788_0003304; chorismate mutase / prephenate dehydratase: K788_0003378.
(2) Prephenate <=> Phenylpyruvate. Prephenate <=> Phenylpyruvate + H2O + CO2 (R01373, EC 4.2.1.51, 4.2.1.91). Catalysed by cyclohexadienyl dehydratase: K788_0003630; chorismate mutase / prephenate dehydratase: K788_0003378.
(3) Phenylpyruvate <=> L-Phenylalanine. L-Phenylalanine + 2-Oxoglutarate <=> Phenylpyruvate + L-Glutamate (R00694, EC 2.6.1.1, 2.6.1.57, 2.6.1.9). Catalysed by aspartate aminotransferase: K788_0000524; histidinol-phosphate aminotransferase: K788_0002604, K788_0003379, K788_0004025; aromatic-amino-acid transaminase: K788_0002207, K788_0003173.

Proline biosynthesis, glutamate => proline (module M00015, complete in this genome):
(1) L-Glutamate <=> L-Glutamyl 5-phosphate. ATP + L-Glutamate <=> ADP + L-Glutamyl 5-phosphate (R00239, EC 2.7.2.11). Catalysed by glutamate 5-kinase: K788_0006840.
(2) L-Glutamyl 5-phosphate <=> L-Glutamate 5-semialdehyde. L-Glutamate 5-semialdehyde + Orthophosphate + NADP+ <=> L-Glutamyl 5-phosphate + NADPH + H+ (R03313, EC 1.2.1.41). Catalysed by glutamate-5-semialdehyde dehydrogenase: K788_0006909.
(3) L-Glutamate 5-semialdehyde <=> (S)-1-Pyrroline-5-carboxylate. L-Glutamate 5-semialdehyde <=> (S)-1-Pyrroline-5-carboxylate + H2O (R03314). Non-enzymatic.
(4) (S)-1-Pyrroline-5-carboxylate <=> L-Proline. L-Proline + NADP+ <=> (S)-1-Pyrroline-5-carboxylate + NADPH + H+ (R01251, EC 1.5.1.2). Catalysed by pyrroline-5-carboxylate reductase: K788_00024555, K788_0007054.

Betaine biosynthesis, choline => betaine (module M00555, complete in this genome):
(1) Choline <=> Betaine aldehyde. Choline + Acceptor <=> Betaine aldehyde + Reduced acceptor (R01025, EC 1.1.99.1). Catalysed by choline dehydrogenase: K788_0003126.
(2) Betaine aldehyde <=> Betaine. Betaine aldehyde + NAD+ + H2O <=> Betaine + NADH + 2 H+ (R02565, EC 1.2.1.8). Catalysed by betaine-aldehyde dehydrogenase: K788_0003125. Alternatively: Betaine aldehyde + NADP+ + H2O <=> Betaine + NADPH + 2 H+ (R02566, EC 1.2.1.8). Catalysed by betaine-aldehyde dehydrogenase: K788_0003125.

Phosphatidylethanolamine (PE) biosynthesis, PA => PS => PE (module M00093, complete in this genome):
(1) Phosphatidate <=> CDP-diacylglycerol. CTP + Phosphatidate <=> Diphosphate + CDP-diacylglycerol (R01799, EC 2.7.7.41). Catalysed by phosphatidate cytidylyltransferase: K788_0003783.
(2) CDP-diacylglycerol <=> Phosphatidylserine. CDP-diacylglycerol + L-Serine <=> CMP + Phosphatidylserine (R01800, EC 2.7.8.8). Catalysed by CDP-diacylglycerol---serine O-phosphatidyltransferase: K788_0007424, K788_0008167.
(3) Phosphatidylserine <=> Phosphatidylethanolamine. Phosphatidylserine <=> Phosphatidylethanolamine + CO2 (R02055, EC 4.1.1.65). Catalysed by phosphatidylserine decarboxylase: K788_0008166.

Arginine biosynthesis, ornithine => arginine (module M00844, complete in this genome):
(1) Carbamoyl phosphate + L-Ornithine <=> L-Citrulline. Carbamoyl phosphate + L-Ornithine <=> Orthophosphate + L-Citrulline (R01398, EC 2.1.3.3). Catalysed by ornithine carbamoyltransferase: K788_0005958.
(2) L-Citrulline + L-Aspartate <=> N-(L-Arginino)succinate. ATP + L-Citrulline + L-Aspartate <=> AMP + Diphosphate + N-(L-Arginino)succinate (R01954, EC 6.3.4.5). Catalysed by argininosuccinate synthase: K788_0003245.
(3) N-(L-Arginino)succinate <=> L-Arginine + Fumarate. N-(L-Arginino)succinate <=> Fumarate + L-Arginine (R01086, EC 4.3.2.1). Catalysed by argininosuccinate lyase: K788_0008094.

GDP-Man biosynthesis, Fru-6P => GDP-Man (module M01000, complete in this genome):
(1) D-Fructose 6-phosphate <=> D-Mannose 6-phosphate. D-Mannose 6-phosphate <=> D-Fructose 6-phosphate (R00772, EC 5.3.1.8). Catalysed by mannose-1-phosphate guanylyltransferase / mannose-6-phosphate isomerase: K788_0004479, K788_0004885, K788_0005487, K788_0007852.
(2) D-Mannose 6-phosphate <=> D-Mannose 1-phosphate (R01818, EC 5.4.2.8). Catalysed by phosphomannomutase / phosphoglucomutase: K788_0007857.
(3) D-Mannose 1-phosphate <=> GDP-mannose. GTP + D-Mannose 1-phosphate <=> Diphosphate + GDP-mannose (R00885, EC 2.7.7.13). Catalysed by mannose-1-phosphate guanylyltransferase / mannose-6-phosphate isomerase: K788_0004479, K788_0004885, K788_0005487, K788_0007852.

GDP-6-deoxy-Tal biosynthesis, GDP-Man => GDP-6-deoxy-Tal (module M01019, complete in this genome):
(1) GDP-mannose <=> GDP-4-dehydro-6-deoxy-D-mannose. GDP-mannose <=> GDP-4-dehydro-6-deoxy-D-mannose + H2O (R00888, EC 4.2.1.47). Catalysed by GDPmannose 4,6-dehydratase: K788_0004491, K788_0004889.
(2) GDP-4-dehydro-6-deoxy-D-mannose <=> GDP-6-deoxy-D-talose. GDP-6-deoxy-D-talose + NAD+ <=> GDP-4-dehydro-6-deoxy-D-mannose + NADH + H+ (R03396, EC 1.1.1.135). Catalysed by GDP-6-deoxy-D-talose 4-dehydrogenase: K788_0007820. Alternatively: GDP-6-deoxy-D-talose + NADP+ <=> GDP-4-dehydro-6-deoxy-D-mannose + NADPH + H+ (R03398, EC 1.1.1.135). Catalysed by GDP-6-deoxy-D-talose 4-dehydrogenase: K788_0007820.
